Organism: Bos taurus
Category: Metabolic
Propagated by homology from PW038302

## Description
A triglyceride (TG, triacylglycerol, TAG, or triacylglyceride) is an ester derived from glycerol and three fatty acids. Triglycerides are the main constituents of body fat in humans and other animals, as well as vegetable fat. They are also present in the blood to enable the bidirectional transference of adipose fat and blood glucose from the liver, and are a major component of human skin oils (Wikipedia). De novo biosynthesis of triglycerides is also known as the phosphatidic acid pathway, and it is mainly associated with the liver and adipose tissue. All membrane-localized enzymes are coloured dark green in the image. First, dihydroxyacetone phosphate (or glycerone phosphate) from glycolysis is used by the cytosolic enzyme glycerol-3-phosphate dehydrogenase [NAD(+)] to synthesize sn-glycerol 3-phosphate. Second, the mitochondrial outer membrane enzyme glycerol-3-phosphate acyltransferase esterifies an acyl-group to the sn-1 position of sn-glycerol 3-phosphate to form 1-acyl-sn-glycerol 3-phosphate (lysophosphatidic acid or LPA). The next three steps are localized to the endoplasmic reticulum membrane. The enzyme 1-acyl-sn-glycerol-3-phosphate acyltransferase converts LPA into phosphatidic acid (1,2-diacyl-sn-glycerol 3-phosphate) by esterifying an acyl-group to the sn-2 position of the glycerol backbone. Next, magnesium-dependent phosphatidate phosphatase catalyzes the conversion of phosphatidic acid into diacylglycerol. Last, the enzyme diacylglycerol O-acyltransferase synthesizes triacylglycerol from diacylglycerol and a fatty acyl-CoA.

## Steps
1. NADH + Dihydroxyacetone phosphate + Hydrogen Ion => NAD + Glycerol 3-phosphate; catalysed by Glycerol-3-phosphate dehydrogenase [NAD(+)], cytoplasmic (GPD1)
2. Octanoyl-CoA + Glycerol 3-phosphate => Coenzyme A + LPA(8:0/0:0); catalysed by Dihydroxyacetone phosphate acyltransferase (GNPAT)
3. Transport: LPA(8:0/0:0) [Mitochondrial Outer Membrane] => LPA(8:0/0:0) [Endoplasmic Reticulum Membrane]
4. LPA(8:0/0:0) + Anteisotridecanoyl-CoA => Coenzyme A + PA(8:0/a-13:0); catalysed by 1-acyl-sn-glycerol-3-phosphate acyltransferase alpha (AGPAT1)
5. Water + PA(8:0/a-13:0) => DG(8:0/a-13:0/0:0) + Phosphate; catalysed by Lipin 1 (LPIN1)
6. DG(8:0/a-13:0/0:0) + Isodocosanoyl-CoA => Coenzyme A + TG(8:0/a-13:0/i-22:0); catalysed by Diacylglycerol O-acyltransferase 1 (DGAT1)

## Linked pathways
Glycolysis via Dihydroxyacetone phosphate

## Proteins
Glycerol-3-phosphate dehydrogenase [NAD(+)], cytoplasmic (GPD1, Q5EA88); Dihydroxyacetone phosphate acyltransferase (GNPAT, A4IF87); Lipin 1 (LPIN1, E1BPE8); Diacylglycerol O-acyltransferase 1 (DGAT1, Q8MK44); 1-acyl-sn-glycerol-3-phosphate acyltransferase alpha (AGPAT1, Q95JH2)

## Metabolites
Anteisotridecanoyl-CoA; Coenzyme A; DG(8:0/a-13:0/0:0); Dihydroxyacetone phosphate; Glycerol 3-phosphate; Hydrogen Ion; Isodocosanoyl-CoA; LPA(8:0/0:0); NAD; NADH; Octanoyl-CoA; PA(8:0/a-13:0); Phosphate; TG(8:0/a-13:0/i-22:0); Water

## References
PMID 8944226

Pathway: De Novo Triacylglycerol Biosynthesis TG(8:0/a-13:0/i-22:0) (SMP0110229, PW111272)